One subsystem of Alcanivorax-pacificus (paromita98/RECONSTRUCTION-OF-GENOME-SCALE-METABOLIC-MODEL), a genome-scale metabolic model of Isoalcanivorax pacificus: 5 reactions.

1. alpha-D-Glucose 1-phosphate 1,6-phosphomutase, EC 5.4.2.2, 2.7.5.1
   Glucose-1-phosphate <=> D-glucose-6-phosphate  (cytosol)
   KEGG R08639; MetaNetX MNXR102548

2. D-Ribose 1,5-phosphomutase, EC 5.4.2.2, 2.7.5.1
   Ribose 1-phosphate <=> ribose-5-phosphate  (cytosol)
   MetaNetX MNXR106810

3. alpha-D-Hexose 1-phosphate 1,6-phosphomutase, EC 5.4.2.2, 2.7.5.1
   alpha-D-Hexose 1-phosphate <=> alpha-D-Hexose 6-phosphate  (cytosol)
   KEGG R03319; MetaNetX MNXR108091

4. alpha-D-glucose 1,6-phosphomutase, EC 5.4.2.2, 2.7.5.1
   Glucose-1-phosphate <=> beta-D-Glucose 6-phosphate  (cytosol)

5. D-Ribose 1,5-phosphomutase, EC 5.4.2.2, 2.7.5.1
   Ribose 1-phosphate <=> alpha-D-Ribose 5-phosphate  (cytosol)

Subsystem: glycogen biosynthesis I (from ADP-D-Glucose)